EMBL GEMs Ruminococcus bicirculans 80 3: Transport, Outer Membrane Porin
Organism: Ruminococcus bicirculans 80 3
19 reactions.
The model file names no subsystems; reactions are grouped by the subsystem or pathway that their identifiers have in BiGG, VMH, KEGG or MetaCyc, so a group may be only a fragment of its pathway.

1. Adenine transport via diffusion (extracellular to periplasm) (ADEtex)
   Adenine [extracellular space] <=> Adenine [periplasm]

2. Cadmium (Cd+2) transport via diffusion (extracellular to periplasm) (CD2tex)
   Cadmium [extracellular space] <=> Cadmium [periplasm]

3. Chloride (Cl-1) transport via diffusion (extracellular to periplasm) (CLtex)
   Chloride [extracellular space] <=> Chloride [periplasm]

4. Copper (Cu+2) transport via diffusion (extracellular to periplasm) (CU2tex)
   Cu2+ [extracellular space] <=> Cu2+ [periplasm]

5. L-cysteine transport via diffusion (extracellular to periplasm) (CYStex)
   L-Cysteine [extracellular space] <=> L-Cysteine [periplasm]

6. Decanoate transport via diffusion (extracellular to periplasm) (DCAtex)
   Decanoate (n-C10:0) [extracellular space] <=> Decanoate (n-C10:0) [periplasm]

7. Glycero-3-phosphoethanolamine transport via diffusion (extracellular to periplasm) (G3PEtex)
   Sn-Glycero-3-phosphoethanolamine [extracellular space] <=> Sn-Glycero-3-phosphoethanolamine [periplasm]

8. D-galactose transport via diffusion (extracellular to periplasm) (GALtex)
   D-Galactose [extracellular space] <=> D-Galactose [periplasm]

9. Glucose transport via diffusion (extracellular to periplasm) (GLCtex)
   D-Glucose [extracellular space] <=> D-Glucose [periplasm]

10. H2O transport via diffusion (extracellular to periplasm) (H2Otex)
   H2O [extracellular space] <=> H2O [periplasm]
   Genes: none (spontaneous)

11. Lactose transport via diffusion (extracellular to periplasm) (LCTStex)
   Lactose [extracellular space] <=> Lactose [periplasm]

12. Magnesium (Mg+2) transport via diffusion (extracellular to periplasm) (MG2tex)
   Magnesium [extracellular space] <=> Magnesium [periplasm]

13. Ammonia transport via diffusion (extracellular to periplasm) (NH4tex)
   Ammonium [extracellular space] <=> Ammonium [periplasm]
   Genes: none (spontaneous)

14. Nitrite transport via diffusion (extracellular to periplasm) (NO2tex)
   Nitrite [extracellular space] <=> Nitrite [periplasm]

15. Octanoate transport via diffusion (extracellular to periplasm) (OCTAtex)
   Octanoate (n-C8:0) [extracellular space] <=> Octanoate (n-C8:0) [periplasm]

16. Propionate transport via diffusion (PPAtex)
   Propionate (n-C3:0) [extracellular space] <=> Propionate (n-C3:0) [periplasm]

17. Ribose transport via diffusion (extracellular to periplasm) (RIBtex)
   D-Ribose [extracellular space] <=> D-Ribose [periplasm]

18. Sucrose transport transport via diffusion (extracellular to periplasm) (SUCRtex)
   Sucrose [extracellular space] <=> Sucrose [periplasm]

19. L-xylulose transport via diffusion (extracellular to periplasm) (XYLUtex)
   L-Xylulose [extracellular space] <=> L-Xylulose [periplasm]